Sterol Biosynthesis in Streptococcus parauberis KCTC 11537
Subsystem of EMBL GEMs Streptococcus parauberis KCTC 11537, a genome-scale metabolic model of Streptococcus parauberis KCTC 11537. It holds 6 reactions and 3 genes.
The model file names no subsystems; reactions are grouped by the subsystem or pathway that their identifiers have in BiGG, VMH, KEGG or MetaCyc, so a group may be only a fragment of its pathway.

- ATP + R Mevalonate -> ADP + H+ + R 5 Phosphomevalonate in the cytosol. Mevalonate kinase  atp (EC 2.7.1.36), encoded by WP_013793853.1.
- ATP + R 5 Phosphomevalonate -> ADP + R 5 Diphosphomevalonate in the cytosol. Phosphomevalonate kinase (EC 2.7.4.2), encoded by WP_013793855.1.
- ATP + R 5 Diphosphomevalonate -> ADP + CO2 + Isopentenyl diphosphate + Phosphate in the cytosol. Diphosphomevalonate decarboxylase (EC 4.1.1.33), encoded by WP_013793854.1.
- CTP + R Mevalonate -> CDP + H+ + R 5 Phosphomevalonate in the cytosol. Mevalonate kinase  ctp (EC 2.7.1.36), encoded by WP_013793853.1.
- GTP + R Mevalonate -> GDP + H+ + R 5 Phosphomevalonate in the cytosol. Mevalonate kinase  gtp (EC 2.7.1.36), encoded by WP_013793853.1.
- UTP + R Mevalonate -> H+ + UDP + R 5 Phosphomevalonate in the cytosol. Mevalonate kinase  utp (EC 2.7.1.36), encoded by WP_013793853.1.